Pathway: Nucleotide metabolism - Prochlorococcus marinus MIT 9215
KEGG pathway pmh01232
Organism: Prochlorococcus marinus MIT 9215 (Prokaryotes > Bacteria > Cyanobacteriota > Prochlorococcus)
Projected from a reference pathway through KEGG orthologs, so not all of it need apply to this organism.
Class: Pathway map

## Guanine ribonucleotide biosynthesis, IMP => GDP,GTP (module M00050, complete in this genome)
Step 1: IMP => Xanthosine 5'-phosphate. IMP + NAD+ + H2O <=> Xanthosine 5'-phosphate + NADH + H+ (R01130, EC 1.1.1.205). Catalysed by IMP dehydrogenase: guaB (P9215_11971).
Step 2: Xanthosine 5'-phosphate => GMP. ATP + Xanthosine 5'-phosphate + Ammonia <=> AMP + Diphosphate + GMP (R01230, EC 6.3.5.2). Catalysed by GMP synthase (glutamine-hydrolysing): guaA (P9215_00351). Alternatively: ATP + Xanthosine 5'-phosphate + L-Glutamine + H2O <=> AMP + Diphosphate + GMP + L-Glutamate (R01231, EC 6.3.5.2). Catalysed by GMP synthase (glutamine-hydrolysing): guaA.
Step 3: GMP <=> GDP. ATP + GMP <=> ADP + GDP (R00332, EC 2.7.4.8). Catalysed by guanylate kinase: gmk (P9215_05471).
Step 4: GDP <=> GTP. ATP + GDP <=> ADP + GTP (R00330, EC 2.7.4.6). Catalysed by nucleoside-diphosphate kinase: ndk (P9215_00561).

## Pyrimidine ribonucleotide biosynthesis, UMP => UDP/UTP,CDP/CTP (module M00052, complete in this genome)
Step 1: UMP <=> UDP. ATP + UMP <=> ADP + UDP (R00158, EC 2.7.4.22). Catalysed by uridylate kinase: pyrH (P9215_06031).
Step 2: UDP <=> UTP. ATP + UDP <=> ADP + UTP (R00156, EC 2.7.4.6). Catalysed by nucleoside-diphosphate kinase: ndk.
Step 3: UTP => CTP. ATP + UTP + Ammonia <=> ADP + Orthophosphate + CTP (R00571, EC 6.3.4.2). Catalysed by CTP synthase: pyrG (P9215_19621). Alternatively: ATP + UTP + L-Glutamine + H2O <=> ADP + Orthophosphate + CTP + L-Glutamate (R00573, EC 6.3.4.2). Catalysed by CTP synthase: pyrG.
Step 4: CTP <=> CDP. ATP + CDP <=> ADP + CTP (R00570, EC 2.7.4.6). Catalysed by nucleoside-diphosphate kinase: ndk.

## Adenine ribonucleotide biosynthesis, IMP => ADP,ATP (module M00049, complete in this genome)
Step 1: IMP => N6-(1,2-Dicarboxyethyl)-AMP. GTP + IMP + L-Aspartate <=> GDP + Orthophosphate + N6-(1,2-Dicarboxyethyl)-AMP (R01135, EC 6.3.4.4). Catalysed by adenylosuccinate synthase: purA (P9215_05881).
Step 2: N6-(1,2-Dicarboxyethyl)-AMP => AMP. N6-(1,2-Dicarboxyethyl)-AMP <=> Fumarate + AMP (R01083, EC 4.3.2.2). Catalysed by adenylosuccinate lyase: purB (P9215_17331).
Step 3: AMP <=> ADP. ATP + AMP <=> 2 ADP (R00127, EC 2.7.4.3). Catalysed by adenylate kinase: adk (P9215_18101).
Step 4: ADP <=> ATP. ATP + NDP <=> ADP + Nucleoside triphosphate (R00331, EC 2.7.4.6). Catalysed by nucleoside-diphosphate kinase: ndk.

## Deoxyribonucleotide biosynthesis, ADP/GDP/CDP/UDP => dATP/dGTP/dCTP/dUTP (module M00053, partly present)
Step 1: ADP => dADP. Reaction R02017. No gene is listed for this step.
Step 2: dADP <=> dATP. ATP + dADP <=> ADP + dATP (R01137, EC 2.7.4.6). Catalysed by nucleoside-diphosphate kinase: ndk.
Step 3: New starting compound: GDP => dGDP. Reaction R02019. No gene is listed for this step.
Step 4: dGDP <=> dGTP. ATP + dGDP <=> ADP + dGTP (R01857, EC 2.7.4.6). Catalysed by nucleoside-diphosphate kinase: ndk.
Step 5: New starting compound: CDP => dCDP. Reaction R02024. No gene is listed for this step.
Step 6: dCDP <=> dCTP. ATP + dCDP <=> ADP + dCTP (R02326, EC 2.7.4.6). Catalysed by nucleoside-diphosphate kinase: ndk.
Step 7: New starting compound: UDP <=> dUDP. Reaction R02018. No gene is listed for this step.
Step 8: dUDP <=> dUTP. ATP + dUDP <=> ADP + dUTP (R02331, EC 2.7.4.6). Catalysed by nucleoside-diphosphate kinase: ndk.

## Pyrimidine deoxyribonucleotide biosynthesis, UDP => dTTP (module M00938, partly present)
Step 1: UDP <=> dUDP. Reaction R02018. No gene is listed for this step.
Step 2: dUDP <=> dUTP. Reaction R02331 (ndk), as in step 8 of module M00053.
Step 3: dUTP => dUMP. Reaction R02100. No gene is listed for this step.
Step 4: dUMP => dTMP. 5,10-Methylenetetrahydrofolate + dUMP + NADPH + H+ <=> Tetrahydrofolate + dTMP + NADP+ (R06613, EC 2.1.1.148). Catalysed by thymidylate synthase (FAD): thy1 (P9215_02661).
Step 5: dTMP => dTDP. ATP + dTMP <=> ADP + dTDP (R02094, EC 2.7.4.9). Catalysed by dTMP kinase: tmk (P9215_01471).
Step 6: dTDP <=> dTTP. ATP + dTDP <=> ADP + dTTP (R02093, EC 2.7.4.6). Catalysed by nucleoside-diphosphate kinase: ndk.

## Adenine ribonucleotide degradation, AMP => Urate (module M00958, partly present)
Step 1: AMP => IMP. Reaction R00181. No gene is listed for this step.
Step 2: IMP => Inosine. IMP + H2O <=> Inosine + Orthophosphate (R01126, EC 3.1.3.5). Catalysed by 5'/3'-nucleotidase: surE (P9215_14961).
Step 3: From the substrate of step 1: AMP => Adenosine. AMP + H2O <=> Adenosine + Orthophosphate (R00183, EC 3.1.3.5). Catalysed by 5'/3'-nucleotidase: surE.
Step 4: Adenosine => Inosine. Adenosine + H2O <=> Inosine + Ammonia (R01560, EC 3.5.4.4). Catalysed by purine-nucleoside/S-methyl-5'-thioadenosine phosphorylase / adenosine deaminase: P9215_06091.
Step 5: Inosine <=> Hypoxanthine. Inosine + Orthophosphate <=> Hypoxanthine + alpha-D-Ribose 1-phosphate (R01863, EC 2.4.2.1). Catalysed by purine-nucleoside/S-methyl-5'-thioadenosine phosphorylase / adenosine deaminase: P9215_06091.
Step 6: Hypoxanthine => Xanthine. Reaction R01768 or R01769. No gene is listed for this step.
Step 7: Xanthine => Urate. Reaction R02103 or R02107. No gene is listed for this step.

## Guanine ribonucleotide degradation, GMP => Urate (module M00959, partly present)
Step 1: GMP => Guanosine. GMP + H2O <=> Guanosine + Orthophosphate (R01227, EC 3.1.3.5). Catalysed by 5'/3'-nucleotidase: surE.
Step 2: Guanosine <=> Guanine. Guanosine + Orthophosphate <=> Guanine + alpha-D-Ribose 1-phosphate (R02147, EC 2.4.2.1). Catalysed by purine-nucleoside/S-methyl-5'-thioadenosine phosphorylase / adenosine deaminase: P9215_06091.
Step 3: Guanine => Xanthine. Reaction R01676. No gene is listed for this step.
Step 4: Xanthine => Urate. Reaction R02103 or R02107. No gene is listed for this step.

## Further reactions
- Adenine <=> AMP. AMP + Diphosphate <=> Adenine + 5-Phospho-alpha-D-ribose 1-diphosphate (R00190, EC 2.4.2.7). Catalysed by adenine phosphoribosyltransferase: P9215_12591, apt (P9215_14751).
- dGMP => Deoxyguanosine. dGMP + H2O <=> Deoxyguanosine + Orthophosphate (R01968, EC 3.1.3.5). Catalysed by 5'/3'-nucleotidase: surE.
- dGMP <=> dGDP. ATP + dGMP <=> ADP + dGDP (R02090, EC 2.7.4.8). Catalysed by guanylate kinase: gmk.
- Cytosine => Uracil. Cytosine + H2O <=> Uracil + Ammonia (R00974, EC 3.5.4.1). Catalysed by cytosine/creatinine deaminase: codA (P9215_15331).
- Uracil => UMP. UMP + Diphosphate <=> Uracil + 5-Phospho-alpha-D-ribose 1-diphosphate (R00966, EC 2.4.2.9). Catalysed by uracil phosphoribosyltransferase: upp (P9215_08701); pyrimidine operon attenuation protein / uracil phosphoribosyltransferase: pyrR (P9215_17001).
- UMP => Uridine. UMP + H2O <=> Uridine + Orthophosphate (R00963, EC 3.1.3.5). Catalysed by 5'/3'-nucleotidase: surE.
- Uridine => UMP. ATP + Uridine <=> ADP + UMP (R00964, EC 2.7.1.48). Catalysed by uridine kinase: P9215_11001.
- Uridine => UMP. GTP + Uridine <=> GDP + UMP (R00968, EC 2.7.1.48). Catalysed by uridine kinase: P9215_11001.
- CMP => Cytidine. CMP + H2O <=> Cytidine + Orthophosphate (R00511, EC 3.1.3.5). Catalysed by 5'/3'-nucleotidase: surE.
- Cytidine => CMP. ATP + Cytidine <=> ADP + CMP (R00513, EC 2.7.1.48). Catalysed by uridine kinase: P9215_11001.
- CMP <=> CDP. ATP + CMP <=> ADP + CDP (R00512, EC 2.7.4.25). Catalysed by pantoate ligase / CMP/dCMP kinase: cmk (P9215_18631).
- Cytidine => CMP. GTP + Cytidine <=> GDP + CMP (R00517, EC 2.7.1.48). Catalysed by uridine kinase: P9215_11001.
- dUMP => dUDP. ATP + dUMP <=> ADP + dUDP (R02098, EC 2.7.4.9). Catalysed by dTMP kinase: tmk.
- dUMP => Deoxyuridine. dUMP + H2O <=> Deoxyuridine + Orthophosphate (R02102, EC 3.1.3.5). Catalysed by 5'/3'-nucleotidase: surE.
- dCMP => Deoxycytidine. dCMP + H2O <=> Deoxycytidine + Orthophosphate (R01664, EC 3.1.3.5). Catalysed by 5'/3'-nucleotidase: surE.
- dCMP <=> dCDP. ATP + dCMP <=> ADP + dCDP (R01665, EC 2.7.4.25). Catalysed by pantoate ligase / CMP/dCMP kinase: cmk.
- dCTP => dUTP. dCTP + H2O <=> dUTP + Ammonia (R02325, EC 3.5.4.13). Catalysed by dCTP deaminase: dcd (P9215_02671).
- dTMP => Thymidine. dTMP + H2O <=> Thymidine + Orthophosphate (R01569, EC 3.1.3.5). Catalysed by 5'/3'-nucleotidase: surE.
- dTTP => dTMP. dTTP + H2O <=> dTMP + Diphosphate (R11323, EC 3.6.1.-). Catalysed by nucleoside triphosphate pyrophosphatase: maf (P9215_13651).
- Adenosine <=> Adenine. Adenosine + Orthophosphate <=> Adenine + alpha-D-Ribose 1-phosphate (R01561, EC 2.4.2.1). Catalysed by purine-nucleoside/S-methyl-5'-thioadenosine phosphorylase / adenosine deaminase: P9215_06091.
- Xanthosine 5'-phosphate => Xanthosine. Xanthosine 5'-phosphate + H2O <=> Xanthosine + Orthophosphate (R02719, EC 3.1.3.5). Catalysed by 5'/3'-nucleotidase: surE.
- ATP => dATP. dATP + Thioredoxin disulfide + H2O <=> ATP + Thioredoxin (R02014, EC 1.17.4.2). Catalysed by ribonucleotide reductase, class II: nrdJ (P9215_07461).
- GTP => dGTP. dGTP + Thioredoxin disulfide + H2O <=> GTP + Thioredoxin (R02020, EC 1.17.4.2). Catalysed by ribonucleotide reductase, class II: nrdJ.
- UTP => UMP. UTP + H2O <=> UMP + Diphosphate (R00662, EC 3.6.1.-). Catalysed by nucleoside triphosphate pyrophosphatase: maf.
- UTP => dUTP. dUTP + Thioredoxin disulfide + H2O <=> UTP + Thioredoxin (R02023, EC 1.17.4.2). Catalysed by ribonucleotide reductase, class II: nrdJ.
- CTP => CMP. CTP + H2O <=> CMP + Diphosphate (R00515, EC 3.6.1.-). Catalysed by nucleoside triphosphate pyrophosphatase: maf.
- CTP => dCTP. dCTP + Thioredoxin disulfide + H2O <=> CTP + Thioredoxin (R02022, EC 1.17.4.2). Catalysed by ribonucleotide reductase, class II: nrdJ.
- XTP => Xanthosine 5'-phosphate. XTP + H2O <=> Xanthosine 5'-phosphate + Diphosphate (R02720, EC 3.6.1.66). Catalysed by XTP/dITP diphosphohydrolase: P9215_03041.
- dIDP <=> dITP. ATP + dIDP <=> ADP + dITP (R03530, EC 2.7.4.6). Catalysed by nucleoside-diphosphate kinase: ndk.
- dITP => 2'-Deoxyinosine 5'-phosphate. dITP + H2O <=> 2'-Deoxyinosine 5'-phosphate + Diphosphate (R03531, EC 3.6.1.66). Catalysed by XTP/dITP diphosphohydrolase: P9215_03041.
- 2'-Deoxyinosine 5'-phosphate => Deoxyinosine. 2'-Deoxyinosine 5'-phosphate + H2O <=> Deoxyinosine + Orthophosphate (R12958, EC 3.1.3.5). Catalysed by 5'/3'-nucleotidase: surE.
- IDP <=> ITP. ATP + IDP <=> ADP + ITP (R00722, EC 2.7.4.6). Catalysed by nucleoside-diphosphate kinase: ndk.
- dAMP <=> dADP. ATP + dAMP <=> ADP + dADP (R01547, EC 2.7.4.3). Catalysed by adenylate kinase: adk.
- dAMP => Deoxyadenosine. dAMP + H2O <=> Deoxyadenosine + Orthophosphate (R02088, EC 3.1.3.5). Catalysed by 5'/3'-nucleotidase: surE.

## Modules complete in this genome
- Adenine ribonucleotide biosynthesis, IMP => ADP,ATP (M00049)
- Guanine ribonucleotide biosynthesis, IMP => GDP,GTP (M00050)
- Pyrimidine ribonucleotide biosynthesis, UMP => UDP/UTP,CDP/CTP (M00052)
